One subsystem of Path2Models BMID000000140905, a genome-scale metabolic model of Homo sapiens: 52 reactions and 198 genes.
The model assigns no subsystems; reactions are grouped by the KEGG pathway of their KEGG reaction, so a group may be only a fragment of its pathway. Arrows are two-way because the pipeline did not curate directions.

reaction | equation | compartment | EC | gene rule | PMID
CDP-diacylglycerol:myo-inositol 3-phosphatidyltransferase | H(+) + CMP + a 1-phosphatidyl-1D-myo-inositol <-> myo-inositol + a CDP-diacylglycerol | intracellular | 2.7.8.11 | CDIPT or MetaCyc_HS02513_MONOMER | -
CTP:phosphatidate cytidyltransferase | H(+) + diphosphate(3-) + a CDP-diacylglycerol <-> H(+) + a 1,2-diacylglycerol-3-phosphate + CTP(3-) | intracellular | 2.7.7.41 | CDS1 or CDS2 or MetaCyc_HS08895_MONOMER or MetaCyc_HS02232_MONOMER | -
1,2-diacyl-sn-glycerol 3-phosphate phosphohydrolase | 1,2-diacyl-sn-glycerol + phosphate <-> a 1,2-diacylglycerol-3-phosphate + H2O | intracellular | 3.1.3.4, 3.1.3.81 | LPIN1 or LPIN3 or PLPP1 or PLPP2 or PLPP3 or LPIN2 or DGKA or DGKB or DGKG or DGKH or DGKQ or DGKZ or DGKE or DGKD or DGKI or MetaCyc_G66_31698_MONOMER or MetaCyc_HS13315_MONOMER or MetaCyc_HS12901_MONOMER or MetaCyc_HS12592_MONOMER or MetaCyc_HS06877_MONOMER or MetaCyc_HS00898_MONOMER or MetaCyc_HS08670_MONOMER | -
acyl-CoA:1-acyl-sn-glycerol-3-phosphate 2-O-acyltransferase | a 1,2-diacylglycerol-3-phosphate + CoA <-> 1-acyl-sn-glycerol 3-phosphate + acyl-CoA | intracellular | 2.3.1.51 | AGPAT1 or AGPAT2 or MBOAT2 or MBOAT1 or LCLAT1 or AGPAT3 or AGPAT4 or MetaCyc_ENSG00000125505_MONOMER or MetaCyc_ENSG00000172197_MONOMER or MetaCyc_HS12746_MONOMER or MetaCyc_HS16664_MONOMER or MetaCyc_HS10599_MONOMER or MetaCyc_HS13986_MONOMER or MetaCyc_HS00306_MONOMER or MetaCyc_HS08470_MONOMER or MetaCyc_HS09990_MONOMER or MetaCyc_HS08034_MONOMER or MetaCyc_HS00452_MONOMER or MetaCyc_HS09762_MONOMER | -
acyl-CoA:sn-glycerol-3-phosphate 1-O-acyltransferase | CoA + 1-acyl-sn-glycerol 3-phosphate <-> acyl-CoA + sn-glycerol 3-phosphate(2-) | intracellular | 2.3.1.15 | GPAT4 or GPAT2 or GPAM or GPAT3 or MetaCyc_G66_32105_MONOMER or MetaCyc_HS08315_MONOMER or MetaCyc_HS06534_MONOMER or MetaCyc_57678_MONOMER or MetaCyc_HS04350_MONOMER or MetaCyc_HS14692_MONOMER or MetaCyc_HS15014_MONOMER | -
Acyl-CoA:glycerone-phosphate O-acyltransferase | CoA + 1-acylglycerone 3-phosphate <-> acyl-CoA + glycerone phosphate | intracellular | 2.3.1.42 | GNPAT or MetaCyc_HS04068_MONOMER | -
Acyl-CoA:1-acyl-sn-glycero-3-phosphocholine O-acyltransferase | a 1,2-diacyl-sn-glycero-3-phosphocholine + CoA <-> acyl-CoA + 1-acylglycerophosphocholine | intracellular | 2.3.1.23, 2.3.1.51 | LPCAT3 or LPCAT4 or LPCAT2 or LPCAT1 or MetaCyc_HS16664_MONOMER or MetaCyc_HS07906_MONOMER or MetaCyc_HS12746_MONOMER or MetaCyc_HS01567_MONOMER | -
Phosphatidylcholine 2-acylhydrolase | H(+) + fatty acid anion + 1-acylglycerophosphocholine <-> H(+) + a 1,2-diacyl-sn-glycero-3-phosphocholine + H2O | intracellular | 3.1.1.4 | PLA2G4B or PLAAT3 or PLA2G4E or PLB1 or PLA2G4F or PLA2G2D or PLA2G4D or PLA2G2E or PLA2G2C or PLA2G3 or PLA2G1B or PLA2G2A or PLA2G4A or PLA2G5 or PLA2G2F or PLA2G12A or PLA2G6 or PLA2G10 or PLA2G12B or PLA2G4C or JMJD7-PLA2G4B or MetaCyc_G66_30720_MONOMER or MetaCyc_HS08939_MONOMER or MetaCyc_HS11053_MONOMER or MetaCyc_HS14755_MONOMER or MetaCyc_HS05972_MONOMER or MetaCyc_HS05614_MONOMER or MetaCyc_HS00055_MONOMER or MetaCyc_HS02750_MONOMER or MetaCyc_HS09860_MONOMER or MetaCyc_HS11964_MONOMER or MetaCyc_HS01970_MONOMER or MetaCyc_HS17140_MONOMER or MetaCyc_HS17690_MONOMER or MetaCyc_HS13847_MONOMER or MetaCyc_HS00970_MONOMER or MetaCyc_HS15725_MONOMER or MetaCyc_HS10199_MONOMER or MetaCyc_HS04689_MONOMER or MetaCyc_HS04039_MONOMER or MetaCyc_HS08329_MONOMER or MetaCyc_HS04103_MONOMER or MetaCyc_HS05100_MONOMER or MetaCyc_HS05099_MONOMER or MetaCyc_HS08328_MONOMER | -
R07377 | 3-sn-phosphatidyl-L-serine + choline <-> a 1,2-diacyl-sn-glycero-3-phosphocholine + L-serine | intracellular | 2.7.8.- | PTDSS1 or MetaCyc_HS08129_MONOMER | -
CDP-choline:1,2-diacyl-sn-glycerol cholinephosphotransferase | H(+) + a 1,2-diacyl-sn-glycero-3-phosphocholine + CMP <-> CDP-choline(1-) + 1,2-diacyl-sn-glycerol | intracellular | 2.7.8.2 | CEPT1 or CHPT1 or MetaCyc_HS05844_MONOMER or MetaCyc_HS03439_MONOMER | -
ATP:1,2-diacylglycerol 3-phosphotransferase | H(+) + a 1,2-diacylglycerol-3-phosphate + ADP <-> ATP + 1,2-diacyl-sn-glycerol | intracellular | 2.7.1.107 | DGKA or DGKB or DGKG or DGKH or DGKQ or DGKZ or DGKE or DGKD or DGKI or LPIN1 or LPIN3 or PLPP1 or PLPP2 or PLPP3 or LPIN2 or MetaCyc_G66_31341_MONOMER or MetaCyc_HS00180_MONOMER or MetaCyc_HS11984_MONOMER or MetaCyc_HS14711_MONOMER or MetaCyc_HS07932_MONOMER or MetaCyc_HS17318_MONOMER or MetaCyc_HS02411_MONOMER or MetaCyc_HS12171_MONOMER or MetaCyc_HS00007_MONOMER or MetaCyc_HS17545_MONOMER or MetaCyc_HS07583_MONOMER or MetaCyc_HS08234_MONOMER or MetaCyc_HS06141_MONOMER or MetaCyc_HS07233_MONOMER or MetaCyc_HS00726_MONOMER or MetaCyc_HS01226_MONOMER | -
CDPethanolamine:1,2-diacylglycerol ethanolaminephosphotransferase | H(+) + CMP + sn-glycero-3-phosphoethanolamine zwitterion <-> CDP-ethanolamine(1-) + 1,2-diacyl-sn-glycerol | intracellular | 2.7.8.1 | CEPT1 or SELENOI or MetaCyc_HS06434_MONOMER or MetaCyc_HS05844_MONOMER | -
CTP:1,2-diacyl-sn-glycerol 3-phosphotransferase | H(+) + a 1,2-diacylglycerol-3-phosphate + CDP <-> 1,2-diacyl-sn-glycerol + CTP(3-) | intracellular | 2.7.1.174 | DGKA or DGKB or DGKG or DGKH or DGKQ or LPIN1 or LPIN3 or DGKZ or DGKE or DGKD or PLPP1 or PLPP2 or PLPP3 or DGKI or LPIN2 | -
Phosphatidylcholine cholinephosphohydrolase | H(+) + choline phosphate + 1,2-diacyl-sn-glycerol <-> a 1,2-diacyl-sn-glycero-3-phosphocholine + H2O | intracellular | 3.1.4.3 | - | -
Phosphatidylcholine 1-acylhydrolase | H(+) + 2-acylglycerophosphocholine + fatty acid anion <-> H(+) + a 1,2-diacyl-sn-glycero-3-phosphocholine + H2O | intracellular | 3.1.1.32 | PLAAT3 or MetaCyc_HS05099_MONOMER or MetaCyc_HS05100_MONOMER | -
Phosphatidylcholine phosphatidohydrolase | H(+) + a 1,2-diacylglycerol-3-phosphate + choline <-> a 1,2-diacyl-sn-glycero-3-phosphocholine + H2O | intracellular | 3.1.4.4 | PLD4 or PLD3 or PLD1 or PLD2 or MetaCyc_HS11396_MONOMER or MetaCyc_HS09396_MONOMER or MetaCyc_HS02695_MONOMER or MetaCyc_HS01185_MONOMER or MetaCyc_HS05256_MONOMER | -
Phosphatidylcholine:sterol O-acyltransferase | steryl ester + 1-acylglycerophosphocholine <-> a 1,2-diacyl-sn-glycero-3-phosphocholine + Sterol | intracellular | 2.3.1.43 | LCAT | -
S-Adenosyl-L-methionine:phosphatidyl-N-dimethylethanolamine N-methyltransferase | H(+) + a 1,2-diacyl-sn-glycero-3-phosphocholine + S-adenosyl-L-homocysteine <-> S-adenosyl-L-methionine + phosphatidyl-N,N-dimethylethanolamine | intracellular | 2.1.1.16, 2.1.1.71 | PEMT | -
S-Adenosyl-L-methionine:phosphatidyl-N-methylethanolamine N-methyltransferase | H(+) + S-adenosyl-L-homocysteine + phosphatidyl-N,N-dimethylethanolamine <-> S-adenosyl-L-methionine + phosphatidyl-N-methylethanolamine | intracellular | 2.1.1.16, 2.1.1.71 | PEMT | -
S-Adenosyl-L-methionine:phosphatidylethanolamine N-methyltransferase | H(+) + S-adenosyl-L-homocysteine + phosphatidyl-N-methylethanolamine <-> S-adenosyl-L-methionine + sn-glycero-3-phosphoethanolamine zwitterion | intracellular | 2.1.1.17 | PEMT or MetaCyc_HS05721_MONOMER | -
L-1-phosphatidylethanolamine:L-serine phosphatidyltransferase | ethanolamine + 3-sn-phosphatidyl-L-serine <-> sn-glycero-3-phosphoethanolamine zwitterion + L-serine | intracellular | 2.7.8.29 | PTDSS2 or PISD or MetaCyc_HS10846_MONOMER | -
Phosphatidylethanolamine phosphatidohydrolase | H2O + sn-glycero-3-phosphoethanolamine zwitterion <-> a 1,2-diacylglycerol-3-phosphate + ethanolamine | intracellular | 3.1.4.4 | PLD4 or PLD3 or PLD1 or PLD2 | -
ATP:ethanolamine O-phosphotransferase | H(+) + phosphoethanolamine + ADP <-> ethanolamine + ATP | intracellular | 2.7.1.82 | CHKA or CHKB or ETNK2 or ETNK1 or MetaCyc_HS07115_MONOMER or MetaCyc_HS02025_MONOMER or MetaCyc_HS06586_MONOMER | -
Phosphoethanolamine phosphohydrolase | ethanolamine + phosphate <-> phosphoethanolamine + H2O | intracellular | 3.1.3.75 | PHOSPHO1 or MetaCyc_HS16266_MONOMER | -
CTP:ethanolamine-phosphate cytidylyltransferase | H(+) + diphosphate(3-) + CDP-ethanolamine(1-) <-> H(+) + phosphoethanolamine + CTP(3-) | intracellular | 2.7.7.14 | PCYT2 or MetaCyc_HS06840_MONOMER | -
CTP:choline-phosphate cytidylyltransferase | H(+) + choline phosphate + CTP(3-) <-> H(+) + diphosphate(3-) + CDP-choline(1-) | intracellular | 2.7.7.15 | PCYT1A or PCYT1B or MetaCyc_HS02371_MONOMER or MetaCyc_HS08577_MONOMER | -
Phosphatidylethanolamine 2-acylhydrolase | H2O + sn-glycero-3-phosphoethanolamine zwitterion <-> H(+) + fatty acid anion + 1-acyl-sn-glycero-3-phosphoethanolamine | intracellular | 3.1.1.4 | PLA2G4B or PLAAT3 or PLA2G4E or PLB1 or PLA2G4F or PLA2G2D or PLA2G4D or PLA2G2E or PLA2G2C or PLA2G3 or PLA2G1B or PLA2G2A or PLA2G4A or PLA2G5 or PLA2G2F or PLA2G12A or PLA2G6 or PLA2G10 or PLA2G12B or PLA2G4C or JMJD7-PLA2G4B or MetaCyc_HS05614_MONOMER or MetaCyc_HS10199_MONOMER or MetaCyc_HS13847_MONOMER or MetaCyc_HS17140_MONOMER or MetaCyc_HS17690_MONOMER | -
Phosphatidylserine 1-acylhydrolase | H2O + 3-sn-phosphatidyl-L-serine <-> 2-acyl-sn-glycero-3-phosphoserine + fatty acid anion | intracellular | 3.1.1.32 | PLAAT3 | -
Phosphatidylethanolamine 1-acylhydrolase | H2O + sn-glycero-3-phosphoethanolamine zwitterion <-> H(+) + fatty acid anion + 2-acyl-sn-glycero-3-phosphoethanolamine | intracellular | 3.1.1.32 | PLAAT3 | -
1-Acyl-sn-glycero-3-phosphoethanolamine aldehydohydrolase | H2O + 1-acyl-sn-glycero-3-phosphoethanolamine <-> H(+) + sn-glycero-3-phosphoethanolamine zwitterion + fatty acid anion | intracellular | 3.1.1.5 | LYPLA1 or PNPLA6 or PLB1 or PNPLA7 | -
L-2-Lysophosphatidylethanolamine aldehydohydrolase | H2O + 2-acyl-sn-glycero-3-phosphoethanolamine <-> sn-glycero-3-phosphoethanolamine zwitterion + fatty acid anion | intracellular | 3.1.1.5 | PNPLA6 or LYPLA2 or PLB1 or PNPLA7 | -
R02744 | H2O + 2-acylglycerophosphocholine <-> H(+) + L-alpha-glycerophosphocholine + fatty acid anion | intracellular | 3.1.1.5 | PNPLA6 or LYPLA2 or PLB1 or PNPLA7 or MetaCyc_HS05972_MONOMER or MetaCyc_HS00485_MONOMER or MetaCyc_HS08939_MONOMER or MetaCyc_HS02691_MONOMER or MetaCyc_HS02688_MONOMER or MetaCyc_HS02451_MONOMER or MetaCyc_HS04458_MONOMER or MetaCyc_HS04039_MONOMER or MetaCyc_HS00297_MONOMER | -
1-Acyl-sn-glycero-3-phosphocholine acylhydrolase | H2O + 1-acylglycerophosphocholine <-> L-alpha-glycerophosphocholine + fatty acid anion | intracellular | 3.1.1.4, 3.1.1.5 | LYPLA1 or PNPLA6 or PLB1 or PLA2G15 or PNPLA7 | -
1-Phosphatidyl-D-myo-inositol 2-acylhydrolase | H2O + a 1-phosphatidyl-1D-myo-inositol <-> fatty acid anion + 1-acylglycerophosphoinositol | intracellular | 3.1.1.52 | MetaCyc_HS05614_MONOMER or MetaCyc_HS10199_MONOMER or MetaCyc_HS13847_MONOMER or MetaCyc_HS17140_MONOMER or MetaCyc_HS17690_MONOMER | -
acyl-CoA:1-acyl-sn-glycero-3-phosphoinositol O-acyltransferase | CoA + a 1-phosphatidyl-1D-myo-inositol <-> acyl-CoA + 1-acylglycerophosphoinositol | intracellular | 2.3.1.-, 2.3.1.51 | LCLAT1 or AGPAT3 or AGPAT4 or MBOAT7 | -
Acyl-CoA:1-acyl-sn-glycero-3-phosphoethanolamine O-acyltransferase | CoA + sn-glycero-3-phosphoethanolamine zwitterion <-> acyl-CoA + 1-acyl-sn-glycero-3-phosphoethanolamine | intracellular | 2.3.1.23, 2.3.1.51 | LPCAT3 or MBOAT2 or MBOAT1 or LPCAT4 | -
R09037 | CoA + a cardiolipin <-> a monolysocardiolipin + acyl-CoA | intracellular | 2.3.1.- | LCLAT1 or TAFAZZIN | -
acyl-CoA:1-acyl-sn-glycero-3-phosphoglycerol O-acyltransferase | CoA + sn-glycerol 3-phosphate(2-) <-> acyl-CoA + 1-acyl-sn-glycero-3-phosphoglycerol | intracellular | 2.3.1.-, 2.3.1.51 | LCLAT1 or LPCAT4 or LPCAT2 or LPCAT1 or LPGAT1 | -
acyl-CoA:1-acyl-sn-glycero-3-phosphoserine O-acyltransferase | CoA + 3-sn-phosphatidyl-L-serine <-> 1-acyl-sn-glycero-3-phosphoserine + acyl-CoA | intracellular | 2.3.1.-, 2.3.1.51 | LPCAT3 or MBOAT2 or MBOAT1 or LPCAT4 | -
Phsophatidyl-L-serine carboxy-lyase | H(+) + 3-sn-phosphatidyl-L-serine <-> CO(2) + sn-glycero-3-phosphoethanolamine zwitterion | intracellular | 4.1.1.65 | PISD or PTDSS2 or MetaCyc_HS01985_MONOMER | -
sn-Glycerol-3-phosphate:NAD+ 2-oxidoreductase | H(+) + NADH(2-) + glycerone phosphate <-> sn-glycerol 3-phosphate(2-) + NAD(+) | intracellular | 1.1.1.261, 1.1.1.8, 1.1.1.94 | GPD1L or GPD1 or MetaCyc_HS09586_MONOMER | -
sn-Glycerol-3-phosphate:(acceptor) 2-oxidoreductase | H(+) + sn-glycerol 3-phosphate(2-) + FAD <-> H(+) + FADH2 + glycerone phosphate | intracellular | 1.1.5.3, 1.1.99.5 | GPD2 | -
sn-Glycerol-3-phosphate:NADP+ 2-oxidoreductase | H(+) + NADPH + glycerone phosphate <-> NADP(+) + sn-glycerol 3-phosphate(2-) | intracellular | 1.1.1.261, 1.1.1.94 | MetaCyc_HS03841_MONOMER or MetaCyc_HS17122_MONOMER | -
CDPglycerol phosphoglycerohydrolase | H2O + CDP-glycerol(2-) <-> 2 H(+) + CMP + sn-glycerol 3-phosphate(2-) | intracellular | 3.6.1.16 | ADPRM or MetaCyc_HS15859_MONOMER | -
CDP-diacylglycerol:sn-glycerol-3-phosphate 3-phosphatidyltransferase | H(+) + CMP + 3-(3-sn-phosphatidyl)-sn-glycerol 1-phosphate <-> a CDP-diacylglycerol + sn-glycerol 3-phosphate(2-) | intracellular | 2.7.8.5 | PGS1 or MetaCyc_HS01560_MONOMER | -
CDP-diacylglycerol:phosphatidylglycerol 3-phosphatidyltransferase | H(+) + CMP + a cardiolipin <-> a CDP-diacylglycerol + sn-glycerol 3-phosphate(2-) | intracellular | 2.7.8.-, 2.7.8.5 | CRLS1 or MetaCyc_HS01606_MONOMER | -
R07390 | alditol + a cardiolipin <-> 2 sn-glycerol 3-phosphate(2-) | intracellular | 2.7.8.- | CRLS1 or MetaCyc_HS01606_MONOMER | -
Phosphatidylglycerophosphate phosphohydrolase | H2O + 3-(3-sn-phosphatidyl)-sn-glycerol 1-phosphate <-> sn-glycerol 3-phosphate(2-) + phosphate | intracellular | 3.1.3.27 | - | -
ATP:choline phosphotransferase | H(+) + choline phosphate + ADP <-> ATP + choline | intracellular | 2.7.1.32 | CHKA or CHKB or PHOSPHO1 or MetaCyc_HS02025_MONOMER or MetaCyc_HS03334_MONOMER | -
Acetylcholine aectylhydrolase | H2O + acetylcholine <-> H(+) + acetate + choline | intracellular | 3.1.1.7, 3.1.1.8 | ACHE or MetaCyc_HS03747_MONOMER or MetaCyc_HS01552_MONOMER | -
Acetyl-CoA:choline O-acetyltransferase | CoA + acetylcholine <-> acetyl-CoA(4-) + choline | intracellular | 2.3.1.6 | CHAT or MetaCyc_HS01006_MONOMER | -
Phosphocholine phosphohydrolase | H2O + choline phosphate <-> phosphate + choline | intracellular | 2.7.7.15, 3.1.3.75 | PHOSPHO1 or CHKA or CHKB or MetaCyc_HS16266_MONOMER | -

Genes: LPIN1, LPIN3, PLPP1, PLPP2, PLPP3, LPIN2, DGKA, DGKB, DGKG, DGKH, DGKQ, DGKZ, DGKE, DGKD, DGKI, MetaCyc_G66_31698_MONOMER, MetaCyc_HS13315_MONOMER, MetaCyc_HS12901_MONOMER, MetaCyc_HS12592_MONOMER, MetaCyc_HS06877_MONOMER, MetaCyc_HS00898_MONOMER, MetaCyc_HS08670_MONOMER, AGPAT1, AGPAT2, MBOAT2, MBOAT1, LCLAT1, AGPAT3, AGPAT4, MetaCyc_ENSG00000125505_MONOMER, MetaCyc_ENSG00000172197_MONOMER, MetaCyc_HS12746_MONOMER, MetaCyc_HS16664_MONOMER, MetaCyc_HS10599_MONOMER, MetaCyc_HS13986_MONOMER, MetaCyc_HS00306_MONOMER, MetaCyc_HS08470_MONOMER, MetaCyc_HS09990_MONOMER, MetaCyc_HS08034_MONOMER, MetaCyc_HS00452_MONOMER, MetaCyc_HS09762_MONOMER, GPAT4, GPAT2, GPAM, GPAT3, MetaCyc_G66_32105_MONOMER, MetaCyc_HS08315_MONOMER, MetaCyc_HS06534_MONOMER, MetaCyc_57678_MONOMER, MetaCyc_HS04350_MONOMER, MetaCyc_HS14692_MONOMER, MetaCyc_HS15014_MONOMER, MetaCyc_G66_31341_MONOMER, MetaCyc_HS00180_MONOMER, MetaCyc_HS11984_MONOMER, MetaCyc_HS14711_MONOMER, MetaCyc_HS07932_MONOMER, MetaCyc_HS17318_MONOMER, MetaCyc_HS02411_MONOMER, MetaCyc_HS12171_MONOMER, MetaCyc_HS00007_MONOMER, MetaCyc_HS17545_MONOMER, MetaCyc_HS07583_MONOMER, MetaCyc_HS08234_MONOMER, MetaCyc_HS06141_MONOMER, MetaCyc_HS07233_MONOMER, MetaCyc_HS00726_MONOMER, MetaCyc_HS01226_MONOMER, CDIPT, MetaCyc_HS02513_MONOMER, PTDSS2, PISD, MetaCyc_HS10846_MONOMER, PTDSS1, MetaCyc_HS08129_MONOMER, GNPAT, MetaCyc_HS04068_MONOMER, LPCAT3, LPCAT4, LPCAT2, LPCAT1, MetaCyc_HS07906_MONOMER, MetaCyc_HS01567_MONOMER, CEPT1, CHPT1, MetaCyc_HS05844_MONOMER, MetaCyc_HS03439_MONOMER, PCYT1A, PCYT1B, MetaCyc_HS02371_MONOMER, MetaCyc_HS08577_MONOMER, CHKA, CHKB, PHOSPHO1, MetaCyc_HS02025_MONOMER, MetaCyc_HS03334_MONOMER, ACHE, MetaCyc_HS03747_MONOMER, MetaCyc_HS01552_MONOMER, CHAT, MetaCyc_HS01006_MONOMER, PCYT2, MetaCyc_HS06840_MONOMER, ETNK2, ETNK1, MetaCyc_HS07115_MONOMER, MetaCyc_HS06586_MONOMER, PLAAT3, MetaCyc_HS05099_MONOMER, MetaCyc_HS05100_MONOMER, PLA2G4B, PLA2G4E, PLB1, PLA2G4F, PLA2G2D, PLA2G4D, PLA2G2E, PLA2G2C, PLA2G3, PLA2G1B, PLA2G2A, PLA2G4A, PLA2G5, PLA2G2F, PLA2G12A, PLA2G6, PLA2G10, PLA2G12B, PLA2G4C, JMJD7-PLA2G4B, MetaCyc_G66_30720_MONOMER, MetaCyc_HS08939_MONOMER, MetaCyc_HS11053_MONOMER, MetaCyc_HS14755_MONOMER, MetaCyc_HS05972_MONOMER, MetaCyc_HS05614_MONOMER, MetaCyc_HS00055_MONOMER, MetaCyc_HS02750_MONOMER, MetaCyc_HS09860_MONOMER, MetaCyc_HS11964_MONOMER, MetaCyc_HS01970_MONOMER, MetaCyc_HS17140_MONOMER, MetaCyc_HS17690_MONOMER, MetaCyc_HS13847_MONOMER, MetaCyc_HS00970_MONOMER, MetaCyc_HS15725_MONOMER, MetaCyc_HS10199_MONOMER, MetaCyc_HS04689_MONOMER, MetaCyc_HS04039_MONOMER, MetaCyc_HS08329_MONOMER, MetaCyc_HS04103_MONOMER, MetaCyc_HS08328_MONOMER, PLD4, PLD3, PLD1, PLD2, MetaCyc_HS11396_MONOMER, MetaCyc_HS09396_MONOMER, MetaCyc_HS02695_MONOMER, MetaCyc_HS01185_MONOMER, MetaCyc_HS05256_MONOMER, MetaCyc_HS16266_MONOMER, GPD1L, GPD1, MetaCyc_HS09586_MONOMER, GPD2, LCAT, SELENOI, MetaCyc_HS06434_MONOMER, LYPLA1, PNPLA6, PNPLA7, LYPLA2, CDS1, CDS2, MetaCyc_HS08895_MONOMER, MetaCyc_HS02232_MONOMER, MetaCyc_HS00485_MONOMER, MetaCyc_HS02691_MONOMER, MetaCyc_HS02688_MONOMER, MetaCyc_HS02451_MONOMER, MetaCyc_HS04458_MONOMER, MetaCyc_HS00297_MONOMER, ADPRM, MetaCyc_HS15859_MONOMER, MetaCyc_HS01985_MONOMER, PLA2G15, PEMT, MetaCyc_HS05721_MONOMER, PGS1, MetaCyc_HS01560_MONOMER, CRLS1, MetaCyc_HS01606_MONOMER, MBOAT7, TAFAZZIN, LPGAT1, MetaCyc_HS03841_MONOMER, MetaCyc_HS17122_MONOMER

Subsystem: Glycerophospholipid metabolism